One subsystem of iAF1260b (SBRG/bigg_models_data), a genome-scale metabolic model of Escherichia coli str. K-12 substr. MG1655: 192 reactions.
The model file names no subsystems; reactions are grouped by the subsystem or pathway that their identifiers have in BiGG, VMH, KEGG or MetaCyc, so a group may be only a fragment of its pathway.

Boundary reactions, cytosol, leaves the system: 4-Hydroxy-benzyl alcohol; 5'-deoxyribose.

Boundary reactions, extraorganism, leaves the system: (S)-Propane-1,2-diol; 1,5-Diaminopentane; meso-2,6-Diaminoheptanedioate; 2-Dehydro-3-deoxy-D-gluconate; 4-Aminobutanoate; 4-Hydroxyphenylacetaldehyde; Acetate; Acetoacetate; Acetaldehyde; N-Acetyl-D-galactosamine; N-Acetyl-D-glucosamine; N-Acetyl-D-mannosamine; N-Acetylneuraminate; Adenine; Adenosine; Adenosylcobalamin; 2-Oxoglutarate; D-Alanine; L-Alanine; D-Alanyl-D-alanine; Allantoin; AMP; L-Arabinose; L-Arginine; L-Asparagine; arsenite; L-Aspartate; Butyrate (n-C4:0); butanesulfonate; Cobinamide; Cadmium; Cys-Gly; Choline; Citrate; CMP; L-Carnitine; Cytosine; Cyanate; L-Cysteine; Cytidine; Deoxyadenosine; Deoxycytidine; Dodecanoate (n-C12:0); Deoxyguanosine; Deoxyinosine; Dimethyl sulfide; Dimethyl sulfoxide; Dopamine; dTMP; Deoxyuridine; Ethanolamine; ethanesulfonate; Ethanol; Formaldehyde; Ferrichrome; Formate; D-Fructose; D-Fructuronate; L-Fucose; Fumarate; D-Glucose 6-phosphate; D-Galactose; D-Galactarate; D-Galactonate; Galactitol; D-Galacturonate; D-Glucosamine; gamma-butyrobetaine; D-Gluconate; D-Glucarate; D-Glucuronate; L-Glutamine; L-Glutamate; Glycine; Glycine betaine; Glycerol 3-phosphate; Glycerol; Glycolate; Guanosine; Oxidized glutathione; Reduced glutathione; GTP; Guanine; H2; Hydrogen peroxide; Hydrogen sulfide; Hexadecanoate (n-C16:0); Hg2+; L-Histidine; L-Homoserine; Hypoxanthine; L-Idonate; L-Isoleucine; Indole; myo-Inositol; Inosine; Isethionic acid; D-Lactate; L-Lactate; Lactose; L-Leucine; L-Lysine; L-Lyxose; D-Malate; L-Malate; Maltose; Maltohexaose; Maltotriose; D-Mannose 6-phosphate; D-Mannose; Melibiose; D-Methionine; L-Methionine; L-methionine-R-sulfoxide; L-Methionine Sulfoxide; D-Mannitol; methanesulfonate; Nitrous oxide; Nicotinate; nickel; NMN; Nitrite; Nitrate; Nitric oxide; octadecanoate (n-C18:0); octadecenoate (n-C18:1); Ornithine; Orotate; Phenethylamine; L-Phenylalanine; Protoheme; (R)-Pantothenate; Propionate (n-C3:0); Propanal; Phenylpropanoate; Phosphonate; L-Proline; Putrescine; Pyruvate; D-Ribose; L-Rhamnose; D-Sorbitol; D-Serine; L-Serine; Shikimate; Sulfite; Spermidine; Succinate; Sucrose; sulfoacetate.

Boundary reactions, extraorganism, leaves the system: Taurine; Thiamin; L-Threonine; Thymine; Thymidine; trimethylamine; Trimethylamine N-oxide; Trehalose; L-Tryptophan; Thiosulfate; tetradecanoate (n-C14:0); Tyramine; L-Tyrosine; Uracil; Urea; Uridine; L-Valine; Xanthine; Xanthosine; D-Xylose.

Boundary reactions, extraorganism, both ways: Calcium; Cob(I)alamin; Chloride; CO2; Co2+; Cu2+; Fe2+; Fe3+; H2O; H+; potassium; magnesium; Mn2+; Molybdate; Sodium; Ammonium; O2; Phosphate; Sulfate; Zinc.

Subsystem: Exchange/demand reaction